One subsystem of Stanieria-Cyanosphaera (paromita98/RECONSTRUCTION-OF-GENOME-SCALE-METABOLIC-MODEL), a genome-scale metabolic model of Stanieria cyanosphaera: 47 reactions.

1. Butanoate:CoA ligase (AMP-forming), EC 6.2.1.3
   ATP + CoA + Butyrate => PPi + H+ + AMP + Butyryl-CoA  (cytosol)

2. FACOAL140(ISO), EC 6.2.1.3
   ATP + CoA + fa1 => PPi + AMP + fa1coa  (cytosol)

3. FACOAL150(anteiso), EC 6.2.1.3
   ATP + CoA + fa4 => PPi + AMP + fa4coa  (cytosol)

4. FACOAL150(ISO), EC 6.2.1.3
   ATP + CoA + fa3 => PPi + AMP + fa3coa  (cytosol)

5. FACOAL160(ISO), EC 6.2.1.3
   ATP + CoA + fa6 => PPi + AMP + fa6coa  (cytosol)

6. FACOAL170(anteiso), EC 6.2.1.3
   ATP + CoA + fa12 => PPi + AMP + fa12coa  (cytosol)

7. FACOAL170(ISO), EC 6.2.1.3
   ATP + CoA + fa11 => PPi + AMP + fa11coa  (cytosol)

8. fatty-acid-CoA ligase (decanoate transport via vectoral Co-A coupling), EC 6.2.1.3
   ATP [cytosol] + CoA [cytosol] + H+ [extracellular space] + Decanoate [extracellular space] => PPi [cytosol] + 2 H+ [cytosol] + AMP [cytosol] + Decanoyl-CoA [cytosol]

9. decanoyl-CoA hydrolase, EC 3.1.2.2
   H2O + Decanoyl-CoA => H+ + CoA + Decanoate  (cytosol)

10. fatty-acid--CoA ligase (decanoate), peroxisomal, EC 6.2.1.3
   ATP + CoA + Decanoate => PPi + H+ + AMP + Decanoyl-CoA  (cytosol)

11. fatty-acid-CoA ligase (dodecanoate transport via vectoral Co-A coupling), EC 6.2.1.3
   ATP [cytosol] + CoA [cytosol] + H+ [extracellular space] + ddca [extracellular space] => PPi [cytosol] + 2 H+ [cytosol] + AMP [cytosol] + Lauroyl-CoA [cytosol]

12. lauroyl-CoA hydrolase, EC 3.1.2.2
   H2O + Lauroyl-CoA => H+ + CoA + ddca  (cytosol)

13. acyl-coenzyme A ligase, EC 6.2.1.3
   ATP + CoA + ddca => PPi + H+ + AMP + Lauroyl-CoA  (cytosol)

14. fatty-acid-CoA ligase (tetradecanoate transport via vectoral Co-A coupling), EC 6.2.1.3
   ATP [cytosol] + CoA [cytosol] + H+ [extracellular space] + Myristic acid [extracellular space] => PPi [cytosol] + 2 H+ [cytosol] + AMP [cytosol] + Myristoyl-CoA [cytosol]

15. myristoyl-CoA hydrolase, EC 3.1.2.2
   H2O + Myristoyl-CoA => H+ + CoA + Myristic acid  (cytosol)

16. acyl-coenzyme A ligase, EC 6.2.1.3
   ATP + CoA + Myristic acid => PPi + H+ + AMP + Myristoyl-CoA  (cytosol)

17. fatty-acid-CoA ligase (tetradecenoate transport via vectoral Co-A coupling), EC 6.2.1.3
   ATP [cytosol] + CoA [cytosol] + H+ [extracellular space] + tetradecenoate [extracellular space] => PPi [cytosol] + H+ [cytosol] + AMP [cytosol] + Tetradecenoyl-CoA [cytosol]

18. fatty-acid-CoA ligase (hexadecanoate transport via vectoral Co-A coupling), EC 6.2.1.3
   ATP [cytosol] + CoA [cytosol] + H+ [extracellular space] + Palmitate [extracellular space] => PPi [cytosol] + 2 H+ [cytosol] + AMP [cytosol] + Palmitoyl-CoA [cytosol]

19. Palmitoyl-CoA hydrolase, EC 3.1.2.2
   H2O + Palmitoyl-CoA => H+ + CoA + Palmitate  (cytosol)

20. Palmitate:CoA ligase (AMP-forming), EC 6.2.1.3
   ATP + CoA + Palmitate => PPi + H+ + AMP + Palmitoyl-CoA  (cytosol)

21. fatty-acid-CoA ligase (hexadecenoate transport via vectoral Co-A coupling), EC 6.2.1.3
   ATP [cytosol] + CoA [cytosol] + H+ [extracellular space] + hexadecenoate [extracellular space] => PPi [cytosol] + H+ [cytosol] + AMP [cytosol] + Hexadecenoyl-CoA [cytosol]

22. fatty-acid-CoA ligase (octadecanoate transport via vectoral Co-A coupling), EC 6.2.1.3
   ATP [cytosol] + CoA [cytosol] + H+ [extracellular space] + ocdca [extracellular space] => PPi [cytosol] + 2 H+ [cytosol] + AMP [cytosol] + strcoa [cytosol]

23. Stearoyl-CoA hydrolase, EC 3.1.2.2
   H2O + strcoa => H+ + CoA + ocdca  (cytosol)

24. acyl-coenzyme A ligase, EC 6.2.1.3
   ATP + CoA + ocdca => PPi + H+ + AMP + strcoa  (cytosol)

25. fatty-acid-CoA ligase (octadecenoate transport via vectoral Co-A coupling), EC 6.2.1.3
   ATP [cytosol] + CoA [cytosol] + H+ [extracellular space] + octadecenoate [extracellular space] => PPi [cytosol] + H+ [cytosol] + AMP [cytosol] + Octadecenoyl-CoA [cytosol]

26. fatty-acid-CoA ligase (hexanoate transport via vectoral Co-A coupling), EC 6.2.1.3
   ATP [cytosol] + CoA [cytosol] + H+ [extracellular space] + Hexanoate [extracellular space] => PPi [cytosol] + 2 H+ [cytosol] + AMP [cytosol] + Hexanoyl-CoA [cytosol]

27. fatty-acid-CoA ligase (octanoate transport via vectoral Co-A coupling), EC 6.2.1.3
   ATP [cytosol] + CoA [cytosol] + H+ [extracellular space] + octanoate [extracellular space] => PPi [cytosol] + 2 H+ [cytosol] + AMP [cytosol] + Octanoyl-CoA [cytosol]

28. octanoyl-CoA ligase, EC 6.2.1.3
   ATP + CoA + octanoate => PPi + H+ + AMP + Octanoyl-CoA  (cytosol)

29. fatty-acid--CoA ligase (octadecynoate), EC 6.2.1.3
   ATP + CoA + octadecynoate => PPi + AMP + Octadecynoyl-CoA  (cytosol)

30. fatty-acid--CoA ligase (Iso-C16:1), EC 6.2.1.3
   ATP + CoA + Fatty acid (Iso-C16:1) <=> PPi + H+ + AMP + Iso-C16:1 CoA  (cytosol)

31. fatty-acid--CoA ligase (anteiso-C17:1), EC 6.2.1.3
   ATP + CoA + Fatty acid (Anteiso-C17:1) <=> PPi + H+ + AMP + Anteiso-C17:1 CoA  (cytosol)

32. fatty-acid--CoA ligase (Iso-C17:1), EC 6.2.1.3
   ATP + CoA + Fatty acid (Iso-C17:1) <=> PPi + H+ + AMP + Iso-C17:1 CoA  (cytosol)

33. fatty-acid--CoA ligase (Iso-C14:0), EC 6.2.1.3
   ATP + CoA + fa1 => PPi + AMP + Iso-C14:0 CoA  (cytosol)

34. fatty-acid--CoA ligase (anteiso-C15:0), EC 6.2.1.3
   ATP + CoA + fa4 => PPi + AMP + Anteiso-C15:0 CoA  (cytosol)

35. fatty-acid--CoA ligase (Iso-C15:0), EC 6.2.1.3
   ATP + CoA + fa3 => PPi + AMP + Iso-C15:0 CoA  (cytosol)

36. fatty-acid--CoA ligase (Iso-C16:0), EC 6.2.1.3
   ATP + CoA + fa6 => PPi + AMP + Iso-C16:0 CoA  (cytosol)

37. fatty-acid--CoA ligase (Iso-C17:0), EC 6.2.1.3
   ATP + CoA + fa11 => PPi + AMP + Iso-C17:0 CoA  (cytosol)

38. Icosanoyl-CoA hydrolase, EC 3.1.2.2
   H2O + Icosanoyl-CoA => 2 H+ + CoA + Arachidic acid  (cytosol)

39. Oleoyl-CoA hydrolase, EC 3.1.2.2
   H2O + Oleoyl-CoA => H+ + CoA + Oleate  (cytosol)

40. acyl coa transferase (c18:1(c9)), EC 6.2.1.3
   ATP + CoA + Oleate => PPi + H+ + AMP + cis-octadec-9-enoyl-coa  (cytosol)

41. Linoleoyl-CoA hydrolase, EC 3.1.2.2
   H2O + Linoleoyl-CoA => 2 H+ + CoA + Linoleate  (cytosol)

42. rxn11713, EC 3.1.2.2
   H2O + alpha-Linolenoyl-CoA => 2 H+ + CoA + Linolenate  (cytosol)

43. rxn11714, EC 3.1.2.2
   H2O + (5Z,8Z,11Z,14Z,17Z)-Icosapentaenoyl-CoA => 2 H+ + CoA + Eicosapentaenoic acid  (cytosol)

44. rxn11715, EC 3.1.2.2
   H2O + (4Z,7Z,10Z,13Z,16Z,19Z)-Docosahexaenoyl-CoA => 2 H+ + CoA + Docosahexaenoic acid  (cytosol)

45. rxn11716, EC 3.1.2.2
   H2O + gamma-Linolenoyl-CoA => 2 H+ + CoA + Gamolenic acid  (cytosol)

46. rxn11717, EC 3.1.2.2
   H2O + 8,11,14-Icosatrienoyl-CoA => 2 H+ + CoA + 8,11,14-Icosatrienoate  (cytosol)

47. rxn11718, EC 3.1.2.2
   H2O + Arachidonyl-CoA => 2 H+ + CoA + Arachidonate  (cytosol)

Subsystem: sporopollenin precursors biosynthesis